Benzoate degradation in Cutibacterium avidum
Subsystem of 33010.11 (emmamglass/PATHGENN), a genome-scale metabolic model of Cutibacterium avidum. It holds 4 reactions and 7 genes.
The model file names no subsystems; reactions are grouped by the subsystem or pathway that their identifiers have in BiGG, VMH, KEGG or MetaCyc, so a group may be only a fragment of its pathway.
The model names genes by KEGG entries, such as psee:FRP1_16425. These are probably homologs, not this organism's own genes.

1. rxn03864 (rxn03864_c), EC 1.1.1.-
   2-Hydroxycyclohexane-1-carboxyl-CoA + NAD → 2-Oxocyclohexane-1-carbonyl-CoA + NADH + H+  (cytosol)
   Genes: psee:FRP1_16425

2. 4-Carboxymuconolactone carboxy-lyase (rxn02483_c), EC 4.1.1.44
   4-Carboxymuconolactone + H+ → CO2 + 3-oxoadipate-enol-lactone  (cytosol)
   Genes: salf:SMD44_06950

3. 4-Carboxymethylbut-3-en-4-olide enol-lactonohydrolase (rxn02144_c), EC 3.1.1.24
   3-oxoadipate-enol-lactone + H2O ⇌ 3-Oxoadipate + H+  (cytosol)
   Genes: strt:A8713_02735 or palk:PSAKL28_38830 or salf:SMD44_06950 or kyr:CVV65_03130 or brb:EH207_01875

4. 2-Carboxy-2,5-dihydro-5-oxofuran-2-acetate lyase (decyclizing) (rxn02369_c), EC 5.5.1.2
   4-Carboxymuconolactone → 3-Carboxy-cis,cis-muconate + H+  (cytosol)
   Genes: cgrn:4412665_01657

Genes: psee:FRP1_16425, strt:A8713_02735, palk:PSAKL28_38830, salf:SMD44_06950, kyr:CVV65_03130, brb:EH207_01875, cgrn:4412665_01657